Cardiolipin Biosynthesis CL(a-13:0/i-14:0/i-14:0/i-18:0) (SMP0046054, PW046960)

Organism: Homo sapiens
Category: Disease

Steps:
1. NADH + Dihydroxyacetone phosphate + Hydrogen Ion => NAD + Glycerol 3-phosphate; catalysed by Glycerol-3-phosphate dehydrogenase [NAD(+)], cytoplasmic (GPD1)
2. Anteisotridecanoyl-CoA + Glycerol 3-phosphate => Coenzyme A + LPA(a-13:0/0:0); catalysed by Glycerol-3-phosphate acyltransferase 1, mitochondrial (GPAM)
3. LPA(a-13:0/0:0) + Isotetradecanoyl-CoA => Coenzyme A + PA(a-13:0/i-14:0); catalysed by 1-acyl-sn-glycerol-3-phosphate acyltransferase epsilon (AGPAT5)
4. Cytidine triphosphate + PA(a-13:0/i-14:0) => CDP-DG(a-13:0/i-14:0) + Pyrophosphate; catalysed by Phosphatidate cytidylyltransferase 2 (CDS2); EC 2.7.7.41
5. CDP-DG(a-13:0/i-14:0) + Glycerol 3-phosphate => Cytidine monophosphate + PGP(a-13:0/i-14:0); catalysed by CDP-diacylglycerol--glycerol-3-phosphate 3-phosphatidyltransferase, mitochondrial (PGS1); EC 2.7.8.5
6. Water + PGP(a-13:0/i-14:0) => PG(a-13:0/i-14:0) + Phosphate; catalysed by Phosphatidylglycerophosphatase and protein-tyrosine phosphatase 1 (PTPMT1)
7. CDP-DG(i-14:0/i-18:0) + PG(a-13:0/i-14:0) => CL(a-13:0/i-14:0/i-14:0/i-18:0) + Cytidine monophosphate; catalysed by Cardiolipin synthase (CRLS1)

Linked pathways:
Glycolysis via Dihydroxyacetone phosphate

Proteins:
Phosphatidate cytidylyltransferase 2 (CDS2, O95674); Cardiolipin synthase (CRLS1, Q9UJA2); CDP-diacylglycerol--glycerol-3-phosphate 3-phosphatidyltransferase, mitochondrial (PGS1, Q32NB8); Glycerol-3-phosphate acyltransferase 1, mitochondrial (GPAM, Q9HCL2); Glycerol-3-phosphate dehydrogenase [NAD(+)], cytoplasmic (GPD1, P21695); Phosphatidylglycerophosphatase and protein-tyrosine phosphatase 1 (PTPMT1, Q8WUK0); 1-acyl-sn-glycerol-3-phosphate acyltransferase epsilon (AGPAT5, Q9NUQ2)

Metabolites:
Anteisotridecanoyl-CoA; CDP-DG(a-13:0/i-14:0); CDP-DG(i-14:0/i-18:0); CL(a-13:0/i-14:0/i-14:0/i-18:0); Coenzyme A; Cytidine monophosphate; Cytidine triphosphate; Dihydroxyacetone phosphate; Glycerol 3-phosphate; Hydrogen Ion; Isotetradecanoyl-CoA; LPA(a-13:0/0:0); NAD; NADH; PA(a-13:0/i-14:0); PG(a-13:0/i-14:0); PGP(a-13:0/i-14:0); Phosphate; Pyrophosphate; Water

Summary:
Cardiolipin (CL) is an important component of the inner mitochondrial membrane where it constitutes about 20% of the total lipid composition. It is essential for the optimal function of numerous enzymes that are involved in mitochondrial energy metabolism. (Wikipedia) Cardiolipin biosynthesis occurs mainly in the mitochondria, but there also exists an alternative synthesis route for CDP-diacylglycerol that takes place in the endoplasmic reticulum. This second route may supplement this pathway. All membrane-localized enzymes are coloured dark green in the image. First, dihydroxyacetone phosphate (or glycerone phosphate) from glycolysis is used by the cytosolic enzyme glycerol-3-phosphate dehydrogenase [NAD(+)] to synthesize sn-glycerol 3-phosphate. Second, the mitochondrial outer membrane enzyme glycerol-3-phosphate acyltransferase esterifies an acyl-group to the sn-1 position of sn-glycerol 3-phosphate to form 1-acyl-sn-glycerol 3-phosphate (lysophosphatidic acid or LPA). Third, the enzyme 1-acyl-sn-glycerol-3-phosphate acyltransferase converts LPA into phosphatidic acid (PA or 1,2-diacyl-sn-glycerol 3-phosphate) by esterifying an acyl-group to the sn-2 position of the glycerol backbone. PA is then transferred to the inner mitochondrial membrane to continue cardiolipin synthesis. Fourth, magnesium-dependent phosphatidate cytidylyltransferase catalyzes the conversion of PA into CDP-diacylglycerol. Fifth, CDP-diacylglycerol--glycerol-3-phosphate 3-phosphatidyltransferase synthesizes phosphatidylglycerophosphate (PGP). Sixth, phosphatidylglycerophosphatase and protein-tyrosine phosphatase dephosphorylates PGP to form phosphatidylglycerol (PG). Last, cardiolipin synthase catalyzes the synthesis of cardiolipin by transferring a phosphatidyl group from a second CDP-diacylglycerol to PG. It requires a divalent metal cation cofactor. Newly synthesized cardiolipins undergo remodeling, a process carried out by the enzyme tafazzin. A mutated tafazzin gene disrupts this post-synthetic remodeling and causes Barth syndrome (BTHS), an X-linked human disease (PMID: 16973164). BTHS patients seem to lack acyl specificity and consequently, many potential cardiolipin species can exist (PMID: 16226238).

References:
PMID 16678169, PMID 21173190, PMID 22409430, PMID 18238778, PMID 16460752, PMID 24549054, PMID 7772607, PMID 14702039, PMID 17974005